One subsystem of Path2Models BMID000000141633, a genome-scale metabolic model of Gloeobacter violaceus (strain PCC 7421): 11 reactions and 13 genes.
The model assigns no subsystems; reactions are grouped by the KEGG pathway of their KEGG reaction, so a group may be only a fragment of its pathway. Arrows are two-way because the pipeline did not curate directions.

1. ATP:(R)-glycerate 3-phosphotransferase, EC 2.7.1.31
   H(+) + 3-phospho-D-glycerate + ADP ⇌ D-glycerate + ATP  (intracellular)
   Genes: gll2598
   KEGG R01514

2. D-Glyceraldehyde:NAD+ oxidoreductase, EC 1.2.1.3
   H2O + D-glyceraldehyde + NAD(+) ⇌ 2 H(+) + NADH(2-) + D-glycerate  (intracellular)
   Genes: gll1504 or glr3848
   KEGG R01752

3. glycerol:NAD+ 2-oxidoreductase, EC 1.1.1.1, 1.1.1.14, 1.1.1.287, 1.1.1.6, 1.1.99.22
   H(+) + NADH(2-) + glycerone ⇌ NAD(+) + alditol  (intracellular)
   Genes: gll1456
   KEGG R01034

4. ATP:glycerol 3-phosphotransferase, EC 2.7.1.30
   H(+) + sn-glycerol 3-phosphate(2-) + ADP ⇌ ATP + alditol  (intracellular)
   Genes: gvip242 or MetaCyc_GH9A_1774_MONOMER
   KEGG R00847

5. glycerol:NADP+ 2-oxidoreductase (glycerone-forming), EC 1.1.1.-, 1.1.1.156
   H(+) + glycerone + NADPH ⇌ NADP(+) + alditol  (intracellular)
   Genes: gll1456
   KEGG R01039

6. sn-glycerol-3-phosphate phosphohydrolase, EC 3.1.3.21
   H2O + sn-glycerol 3-phosphate(2-) ⇌ alditol + phosphate  (intracellular)
   Genes: gvip242
   KEGG R00841

7. UDPglucose:1,2-diacylglycerol 3-D-glucosyltransferase, EC 2.4.1.157
   H(+) + UDP + 3-D-Glucosyl-1,2-diacylglycerol ⇌ UDP-D-glucose(2-) + 1,2-diacyl-sn-glycerol  (intracellular)
   Genes: glr2559
   KEGG R02689

8. ATP:1,2-diacylglycerol 3-phosphotransferase, EC 2.7.1.107
   H(+) + a 1,2-diacylglycerol-3-phosphate + ADP ⇌ ATP + 1,2-diacyl-sn-glycerol  (intracellular)
   Genes: gll1242 or MetaCyc_GH9A_1254_MONOMER
   KEGG R02240

9. 1,2-diacyl-sn-glycerol 3-phosphate phosphohydrolase, EC 3.1.3.4, 3.1.3.81
   1,2-diacyl-sn-glycerol + phosphate ⇌ a 1,2-diacylglycerol-3-phosphate + H2O  (intracellular)
   Genes: gll1242
   KEGG R02239

10. acyl-CoA:1-acyl-sn-glycerol-3-phosphate 2-O-acyltransferase, EC 2.3.1.51
   a 1,2-diacylglycerol-3-phosphate + CoA ⇌ 1-acyl-sn-glycerol 3-phosphate + acyl-CoA  (intracellular)
   Genes: gll3009
   KEGG R02241

11. acyl-CoA:sn-glycerol-3-phosphate 1-O-acyltransferase, EC 2.3.1.15
   CoA + 1-acyl-sn-glycerol 3-phosphate ⇌ acyl-CoA + sn-glycerol 3-phosphate(2-)  (intracellular)
   Genes: gll0663 or gll0800 or MetaCyc_GH9A_808_MONOMER
   KEGG R00851

Subsystem: Glycerolipid metabolism